One carbon pool by folate in Pantoea ananatis PA13
Subsystem of Path2Models BMID000000142602, a genome-scale metabolic model of Pantoea ananatis PA13. It holds 26 reactions and 18 genes.
The model assigns no subsystems; reactions are grouped by the KEGG pathway of their KEGG reaction, so a group may be only a fragment of its pathway. Arrows are two-way because the pipeline did not curate directions.

1. 5,10-Methylenetetrahydrofolate:dUMP C-methyltransferase (MNXR5095_i), EC 2.1.1.45
   (6R)-5,10-methylenetetrahydrofolate + dUMP <-> dTMP + dihydrofolate(2-)  (intracellular)
   Genes: thyA

2. 5,6,7,8-tetrahydrofolate:NAD+ oxidoreductase (MNXR14705_i), EC 1.5.1.3
   H(+) + NADH(2-) + dihydrofolate(2-) <-> (6S)-5,6,7,8-tetrahydrofolate + NAD(+)  (intracellular)
   Genes: folA

3. dihydrofolate:NAD+ oxidoreductase (MNXR14999_i), EC 1.5.1.3
   H(+) + NADH(2-) + folate <-> dihydrofolate(2-) + NAD(+)  (intracellular)
   Genes: folA

4. 5,6,7,8-tetrahydrofolate:NADP+ oxidoreductase (MNXR1561_i), EC 1.5.1.3
   H(+) + dihydrofolate(2-) + NADPH <-> NADP(+) + (6S)-5,6,7,8-tetrahydrofolate  (intracellular)
   Genes: folA

5. dihydrofolate:NADP+ oxidoreductase (MNXR2269_i), EC 1.5.1.3
   H(+) + NADPH + folate <-> dihydrofolate(2-) + NADP(+)  (intracellular)
   Genes: folA

6. 5-methyltetrahydrofolate:NADP+ oxidoreductase (MNXR3645_i), EC 1.5.1.20, 1.7.99.5
   H(+) + (6R)-5,10-methylenetetrahydrofolate + NADPH <-> 5-methyltetrahydrofolate(2-) + NADP(+)  (intracellular)
   Genes: metF

7. 5-Methyltetrahydrofolate:L-homocysteine S-methyltransferase (MNXR3495_i), EC 2.1.1.13, 2.1.1.14
   L-methionine zwitterion + (6S)-5,6,7,8-tetrahydrofolate <-> homocysteine zwitterion + 5-methyltetrahydrofolate(2-)  (intracellular)
   Genes: metH or mmuM or PAGR_RS12845 or PAGR_RS16655 or metE

8. 5-methyltetrahydrofolate:NAD+ oxidoreductase (MNXR3644_i), EC 1.5.1.20
   H(+) + NADH(2-) + (6R)-5,10-methylenetetrahydrofolate <-> 5-methyltetrahydrofolate(2-) + NAD(+)  (intracellular)
   Genes: metF

9. 5-methyltetrahydrofolate:ferredoxin oxidoreductase (MNXR8683_i), EC 1.5.7.1
   2 H(+) + 2 reduced ferredoxin + (6R)-5,10-methylenetetrahydrofolate <-> 2 oxidized ferredoxin + 5-methyltetrahydrofolate(2-)  (intracellular)
   Genes: metF

10. 5,6,7,8-tetrahydrofolate:NAD+ oxidoreductase (MNXR14706_i), EC 1.5.1.3
   2 H(+) + 2 NADH(2-) + folate <-> (6S)-5,6,7,8-tetrahydrofolate + 2 NAD(+)  (intracellular)
   Genes: folA

11. 5,10-methylenetetrahydrofolate:NAD+ oxidoreductase (MNXR3643_i), EC 1.5.1.15, 1.5.1.5
   (6R)-5,10-methylenetetrahydrofolate + NAD(+) <-> NADH(2-) + (6R)-5,10-methenyltetrahydrofolate  (intracellular)
   Genes: folD

12. R04326 (MNXR15637_i), EC 2.1.2.2
   H2O + N(1)-(5-phospho-D-ribosyl)glycinamide(1-) + (6R)-5,10-methenyltetrahydrofolate <-> 2 H(+) + N(2)-formyl-N(1)-(5-phospho-D-ribosyl)glycinamide(2-) + (6S)-5,6,7,8-tetrahydrofolate  (intracellular)
   Genes: purN or purT

13. 10-Formyltetrahydrofolate:5'-phosphoribosylglycinamide formyltransferase (MNXR2551_i), EC 2.1.2.2
   H(+) + N(2)-formyl-N(1)-(5-phospho-D-ribosyl)glycinamide(2-) + (6S)-5,6,7,8-tetrahydrofolate <-> 10-formyltetrahydrofolate(2-) + N(1)-(5-phospho-D-ribosyl)glycinamide(1-)  (intracellular)
   Genes: purN or purT or purH

14. 10-Formyltetrahydrofolate:5'-phosphoribosyl-5-amino-4-imidazolecarboxamide formyltransferase (MNXR588_i), EC 2.1.2.3
   10-formyltetrahydrofolate(2-) + 5-amino-1-(5-phospho-D-ribosyl)imidazole-4-carboxamide(2-) <-> 5-formamido-1-(5-phospho-D-ribosyl)imidazole-4-carboxamide(2-) + (6S)-5,6,7,8-tetrahydrofolate  (intracellular)
   Genes: purH or purN or purT

15. 5,10-Methylenetetrahydrofolate:glycine hydroxymethyltransferase (MNXR2619_i), EC 2.1.2.1
   (6R)-5,10-methylenetetrahydrofolate + H2O + glycine <-> L-serine + (6S)-5,6,7,8-tetrahydrofolate  (intracellular)
   Genes: glyA or gcvT

16. S-aminomethyldihydrolipoylprotein:(6S)-tetrahydrofolate aminomethyltransferase (ammonia-forming) (MNXR55550_i), EC 2.1.2.10
   NH4(+) + dihydrolipoylprotein + (6R)-5,10-methylenetetrahydrofolate <-> (6S)-5,6,7,8-tetrahydrofolate + S(8)-aminomethyldihydrolipoylprotein  (intracellular)
   Genes: gcvT or glyA

17. 10-Formyltetrahydrofolate amidohydrolase (MNXR2317_i), EC 3.5.1.10
   H2O + 10-formyltetrahydrofolate(2-) <-> H(+) + formate + (6S)-5,6,7,8-tetrahydrofolate  (intracellular)
   Genes: purU

18. Formate:tetrahydrofolate ligase (ADP-forming) (MNXR2319_i), EC 3.5.4.9, 6.3.4.3
   ATP + formate + (6S)-5,6,7,8-tetrahydrofolate <-> 10-formyltetrahydrofolate(2-) + ADP + phosphate  (intracellular)
   Genes: purN or purT or purH

19. 5,10-Methenyltetrahydrofolate 5-hydrolase (decyclizing) (MNXR3641_i), EC 3.5.4.9, 6.3.4.3
   H2O + (6R)-5,10-methenyltetrahydrofolate <-> H(+) + 10-formyltetrahydrofolate(2-)  (intracellular)
   Genes: folD

20. 10-Formyltetrahydrofolate:L-methionyl-tRNA N-formyltransferase (MNXR55425_i), EC 2.1.2.9
   (6S)-5,6,7,8-tetrahydrofolate + N-formylmethionyl-tRNA(fMet) <-> 10-formyltetrahydrofolate(2-) + Met-tRNA(Met)  (intracellular)
   Genes: fmt

21. 5,6,7,8-tetrahydrofolate:NADP+ oxidoreductase (MNXR14707_i), EC 1.5.1.3
   2 H(+) + 2 NADPH + folate <-> 2 NADP(+) + (6S)-5,6,7,8-tetrahydrofolate  (intracellular)
   Genes: folA

22. 5,10-methylenetetrahydrofolate:NADP+ oxidoreductase (MNXR3642_i), EC 1.5.1.5
   (6R)-5,10-methylenetetrahydrofolate + NADP(+) <-> (6R)-5,10-methenyltetrahydrofolate + NADPH  (intracellular)
   Genes: folD

23. 5-Formyltetrahydrofolate cyclo-ligase (ADP-forming) (MNXR55443_i), EC 6.3.3.2
   H(+) + ATP + 5-Formyltetrahydrofolate <-> H(+) + (6R)-5,10-methenyltetrahydrofolate + ADP + phosphate  (intracellular)
   Genes: PAGR_RS04545

24. S-Aminomethyldihydrolipoylprotein:(6S)-tetrahydrofolate aminomethyltransferase (ammonia-forming) (MNXR55428_i), EC 2.1.2.10
   H2O + (6R)-5,10-methenyltetrahydrofolate <-> H(+) + 5-Formyltetrahydrofolate  (intracellular)
   Genes: gcvT

25. 5-Formiminotetrahydrofolate:L-glutamate N-formiminotransferase (MNXR32839_i), EC 2.1.2.5, 4.3.1.4
   L-glutamate + 5-formimidoyltetrahydrofolate(2-) <-> N-formimidoyl-L-glutamate(1-) + (6S)-5,6,7,8-tetrahydrofolate  (intracellular)
   Genes: hutG

26. 5,10-Methylenetetrahydrofolate:D-alanine 2-hydroxymethyltransferase (MNXR14750_i), EC 2.1.2.7
   D-alanine zwitterion + (6R)-5,10-methylenetetrahydrofolate + H2O <-> 2-methylserine zwitterion + (6S)-5,6,7,8-tetrahydrofolate  (intracellular)
   Genes: gcvT or glyA